One subsystem of YL44 (AGStecher/OMM12-Resource), a genome-scale metabolic model of Akkermansia muciniphila: 47 reactions.

- ATP + CoA + Butyrate → PPi + H+ + AMP + Butyryl-CoA in the cytosol. Butanoate:CoA ligase (AMP-forming) (EC 6.2.1.3), no gene assigned.
- ATP + CoA + fa1 → PPi + AMP + fa1coa in the cytosol. FACOAL140(ISO) (EC 6.2.1.3), no gene assigned.
- ATP + CoA + fa4 → PPi + AMP + fa4coa in the cytosol. FACOAL150(anteiso) (EC 6.2.1.3), no gene assigned.
- ATP + CoA + fa3 → PPi + AMP + fa3coa in the cytosol. FACOAL150(ISO) (EC 6.2.1.3), no gene assigned.
- ATP + CoA + fa6 → PPi + AMP + fa6coa in the cytosol. FACOAL160(ISO) (EC 6.2.1.3), no gene assigned.
- ATP + CoA + fa12 → PPi + AMP + fa12coa in the cytosol. FACOAL170(anteiso) (EC 6.2.1.3), no gene assigned.
- ATP + CoA + fa11 → PPi + AMP + fa11coa in the cytosol. FACOAL170(ISO) (EC 6.2.1.3), no gene assigned.
- ATP [cytosol] + CoA [cytosol] + H+ [extracellular space] + Decanoate [extracellular space] → PPi [cytosol] + 2 H+ [cytosol] + AMP [cytosol] + Decanoyl-CoA [cytosol]. fatty-acid-CoA ligase (decanoate transport via vectoral Co-A coupling) (EC 6.2.1.3), no gene assigned.
- H2O + Decanoyl-CoA → H+ + CoA + Decanoate in the cytosol. decanoyl-CoA hydrolase (EC 3.1.2.2), no gene assigned.
- ATP + CoA + Decanoate → PPi + H+ + AMP + Decanoyl-CoA in the cytosol. fatty-acid--CoA ligase (decanoate), peroxisomal (EC 6.2.1.3), no gene assigned.
- ATP [cytosol] + CoA [cytosol] + H+ [extracellular space] + ddca [extracellular space] → PPi [cytosol] + 2 H+ [cytosol] + AMP [cytosol] + Lauroyl-CoA [cytosol]. fatty-acid-CoA ligase (dodecanoate transport via vectoral Co-A coupling) (EC 6.2.1.3), no gene assigned.
- H2O + Lauroyl-CoA → H+ + CoA + ddca in the cytosol. lauroyl-CoA hydrolase (EC 3.1.2.2), no gene assigned.
- ATP + CoA + ddca → PPi + H+ + AMP + Lauroyl-CoA in the cytosol. acyl-coenzyme A ligase (EC 6.2.1.3), no gene assigned.
- ATP [cytosol] + CoA [cytosol] + H+ [extracellular space] + Myristic acid [extracellular space] → PPi [cytosol] + 2 H+ [cytosol] + AMP [cytosol] + Myristoyl-CoA [cytosol]. fatty-acid-CoA ligase (tetradecanoate transport via vectoral Co-A coupling) (EC 6.2.1.3), no gene assigned.
- H2O + Myristoyl-CoA → H+ + CoA + Myristic acid in the cytosol. myristoyl-CoA hydrolase (EC 3.1.2.2), no gene assigned.
- ATP + CoA + Myristic acid → PPi + H+ + AMP + Myristoyl-CoA in the cytosol. acyl-coenzyme A ligase (EC 6.2.1.3), no gene assigned.
- ATP [cytosol] + CoA [cytosol] + H+ [extracellular space] + tetradecenoate [extracellular space] → PPi [cytosol] + H+ [cytosol] + AMP [cytosol] + Tetradecenoyl-CoA [cytosol]. fatty-acid-CoA ligase (tetradecenoate transport via vectoral Co-A coupling) (EC 6.2.1.3), no gene assigned.
- ATP [cytosol] + CoA [cytosol] + H+ [extracellular space] + Palmitate [extracellular space] → PPi [cytosol] + 2 H+ [cytosol] + AMP [cytosol] + Palmitoyl-CoA [cytosol]. fatty-acid-CoA ligase (hexadecanoate transport via vectoral Co-A coupling) (EC 6.2.1.3), no gene assigned.
- H2O + Palmitoyl-CoA → H+ + CoA + Palmitate in the cytosol. Palmitoyl-CoA hydrolase (EC 3.1.2.2), no gene assigned.
- ATP + CoA + Palmitate → PPi + H+ + AMP + Palmitoyl-CoA in the cytosol. Palmitate:CoA ligase (AMP-forming) (EC 6.2.1.3), no gene assigned.
- ATP [cytosol] + CoA [cytosol] + H+ [extracellular space] + hexadecenoate [extracellular space] → PPi [cytosol] + H+ [cytosol] + AMP [cytosol] + Hexadecenoyl-CoA [cytosol]. fatty-acid-CoA ligase (hexadecenoate transport via vectoral Co-A coupling) (EC 6.2.1.3), no gene assigned.
- ATP [cytosol] + CoA [cytosol] + H+ [extracellular space] + ocdca [extracellular space] → PPi [cytosol] + 2 H+ [cytosol] + AMP [cytosol] + strcoa [cytosol]. fatty-acid-CoA ligase (octadecanoate transport via vectoral Co-A coupling) (EC 6.2.1.3), no gene assigned.
- H2O + strcoa → H+ + CoA + ocdca in the cytosol. Stearoyl-CoA hydrolase (EC 3.1.2.2), no gene assigned.
- ATP + CoA + ocdca → PPi + H+ + AMP + strcoa in the cytosol. acyl-coenzyme A ligase (EC 6.2.1.3), no gene assigned.
- ATP [cytosol] + CoA [cytosol] + H+ [extracellular space] + octadecenoate [extracellular space] → PPi [cytosol] + H+ [cytosol] + AMP [cytosol] + Octadecenoyl-CoA [cytosol]. fatty-acid-CoA ligase (octadecenoate transport via vectoral Co-A coupling) (EC 6.2.1.3), no gene assigned.
- ATP [cytosol] + CoA [cytosol] + H+ [extracellular space] + Hexanoate [extracellular space] → PPi [cytosol] + 2 H+ [cytosol] + AMP [cytosol] + Hexanoyl-CoA [cytosol]. fatty-acid-CoA ligase (hexanoate transport via vectoral Co-A coupling) (EC 6.2.1.3), no gene assigned.
- ATP [cytosol] + CoA [cytosol] + H+ [extracellular space] + octanoate [extracellular space] → PPi [cytosol] + 2 H+ [cytosol] + AMP [cytosol] + Octanoyl-CoA [cytosol]. fatty-acid-CoA ligase (octanoate transport via vectoral Co-A coupling) (EC 6.2.1.3), no gene assigned.
- ATP + CoA + octanoate → PPi + H+ + AMP + Octanoyl-CoA in the cytosol. octanoyl-CoA ligase (EC 6.2.1.3), no gene assigned.
- ATP + CoA + octadecynoate → PPi + AMP + Octadecynoyl-CoA in the cytosol. fatty-acid--CoA ligase (octadecynoate) (EC 6.2.1.3), no gene assigned.
- ATP + CoA + Fatty acid (Iso-C16:1) ⇌ PPi + H+ + AMP + Iso-C16:1 CoA in the cytosol. fatty-acid--CoA ligase (Iso-C16:1) (EC 6.2.1.3), no gene assigned.
- ATP + CoA + Fatty acid (Anteiso-C17:1) ⇌ PPi + H+ + AMP + Anteiso-C17:1 CoA in the cytosol. fatty-acid--CoA ligase (anteiso-C17:1) (EC 6.2.1.3), no gene assigned.
- ATP + CoA + Fatty acid (Iso-C17:1) ⇌ PPi + H+ + AMP + Iso-C17:1 CoA in the cytosol. fatty-acid--CoA ligase (Iso-C17:1) (EC 6.2.1.3), no gene assigned.
- ATP + CoA + fa1 → PPi + AMP + Iso-C14:0 CoA in the cytosol. fatty-acid--CoA ligase (Iso-C14:0) (EC 6.2.1.3), no gene assigned.
- ATP + CoA + fa4 → PPi + AMP + Anteiso-C15:0 CoA in the cytosol. fatty-acid--CoA ligase (anteiso-C15:0) (EC 6.2.1.3), no gene assigned.
- ATP + CoA + fa3 → PPi + AMP + Iso-C15:0 CoA in the cytosol. fatty-acid--CoA ligase (Iso-C15:0) (EC 6.2.1.3), no gene assigned.
- ATP + CoA + fa6 → PPi + AMP + Iso-C16:0 CoA in the cytosol. fatty-acid--CoA ligase (Iso-C16:0) (EC 6.2.1.3), no gene assigned.
- ATP + CoA + fa11 → PPi + AMP + Iso-C17:0 CoA in the cytosol. fatty-acid--CoA ligase (Iso-C17:0) (EC 6.2.1.3), no gene assigned.
- H2O + Icosanoyl-CoA → 2 H+ + CoA + Arachidic acid in the cytosol. Icosanoyl-CoA hydrolase (EC 3.1.2.2), no gene assigned.
- H2O + Oleoyl-CoA → H+ + CoA + Oleate in the cytosol. Oleoyl-CoA hydrolase (EC 3.1.2.2), no gene assigned.
- ATP + CoA + Oleate → PPi + H+ + AMP + cis-octadec-9-enoyl-coa in the cytosol. acyl coa transferase (c18:1(c9)) (EC 6.2.1.3), no gene assigned.
- H2O + Linoleoyl-CoA → 2 H+ + CoA + Linoleate in the cytosol. Linoleoyl-CoA hydrolase (EC 3.1.2.2), no gene assigned.
- H2O + alpha-Linolenoyl-CoA → 2 H+ + CoA + Linolenate in the cytosol. rxn11713 (EC 3.1.2.2), no gene assigned.
- H2O + (5Z,8Z,11Z,14Z,17Z)-Icosapentaenoyl-CoA → 2 H+ + CoA + Eicosapentaenoic acid in the cytosol. rxn11714 (EC 3.1.2.2), no gene assigned.
- H2O + (4Z,7Z,10Z,13Z,16Z,19Z)-Docosahexaenoyl-CoA → 2 H+ + CoA + Docosahexaenoic acid in the cytosol. rxn11715 (EC 3.1.2.2), no gene assigned.
- H2O + gamma-Linolenoyl-CoA → 2 H+ + CoA + Gamolenic acid in the cytosol. rxn11716 (EC 3.1.2.2), no gene assigned.
- H2O + 8,11,14-Icosatrienoyl-CoA → 2 H+ + CoA + 8,11,14-Icosatrienoate in the cytosol. rxn11717 (EC 3.1.2.2), no gene assigned.
- H2O + Arachidonyl-CoA → 2 H+ + CoA + Arachidonate in the cytosol. rxn11718 (EC 3.1.2.2), no gene assigned.

Subsystem: cutin biosynthesis